One subsystem of Path2Models BMID000000140852, a genome-scale metabolic model of Methanocaldococcus vulcanius (strain ATCC 700851 / DSM 12094 / M7): 3 reactions and 4 genes.
The model assigns no subsystems; reactions are grouped by the KEGG pathway of their KEGG reaction, so a group may be only a fragment of its pathway. Arrows are two-way because the pipeline did not curate directions.

1. 5,10-Methylenetetrahydrofolate:glycine hydroxymethyltransferase, EC 2.1.2.1
   (6R)-5,10-methylenetetrahydrofolate + H2O + glycine ⇌ L-serine + (6S)-5,6,7,8-tetrahydrofolate  (intracellular)
   Genes: glyA [Metvu_0753] or MetaCyc_GHFP_764_MONOMER
   KEGG R00945

2. L-aspartate:ammonia ligase (AMP-forming), EC 6.3.1.1, 6.3.5.4
   H(+) + diphosphate(3-) + AMP + L-asparagine zwitterion ⇌ NH4(+) + ATP + L-aspartate(1-)  (intracellular)
   Genes: asnB [Metvu_0164] or MetaCyc_GHFP_166_MONOMER
   KEGG R00483

3. L-Asparagine amidohydrolase, EC 3.5.1.1, 3.5.1.38, 3.5.5.4
   NH4(+) + L-aspartate(1-) ⇌ L-asparagine zwitterion + H2O  (intracellular)
   Genes: asnB [Metvu_0164]
   KEGG R00485

Subsystem: Cyanoamino acid metabolism